Ochrobactrum_SEED_model (davidarturolr/BCOM4102): Steroid biosynthesis
Organism: an organism or community that the file does not name
4 reactions and 2 genes.
The model file names no subsystems; reactions are grouped by the subsystem or pathway that their identifiers have in BiGG, VMH, KEGG or MetaCyc, so a group may be only a fragment of its pathway.

reaction | equation | compartment | EC | gene rule | PMID
rxn07312 | S-Adenosyl-L-methionine + Cycloartenol <=> S-Adenosyl-homocysteine + H+ + 24-Methylenecycloartanol | cytosol_0 | 2.1.1.41 | fig|6666666.757262.peg.1807 | -
S-Adenosyl-L-methionine:zymosterol C-methyltransferase | S-Adenosyl-L-methionine + Zymosterol <=> S-Adenosyl-homocysteine + H+ + Fecosterol | cytosol_0 | 2.1.1.41 | fig|6666666.757262.peg.1807 | -
cholesterol ester acylhydrolase | H2O + Cholesterol ester <=> Carboxylic acid + H+ + Cholesterol | cytosol_0 | 3.1.1.13 | fig|6666666.757262.peg.259 | -
(S)-2,3-Epoxysqualene mutase (cyclizing, lanosterol-forming) | Lanosterol => Squalene 2,3-oxide | cytosol_0 | 5.4.99.7 | unknown gene | -